Naphthalene degradation in Sinorhizobium meliloti 1021
Subsystem of Sinorhizobium_meliloti_1021_SEED_model (diCenzo-GC/S_meliloti_TnSeq_redundancy), a genome-scale metabolic model of Sinorhizobium meliloti 1021. It holds 3 reactions and 1 gene.
The model file names no subsystems; reactions are grouped by the subsystem or pathway that their identifiers have in BiGG, VMH, KEGG or MetaCyc, so a group may be only a fragment of its pathway.

- 2 H+ + NADH + 4-Hydroxymethylsalicylate + O2 → H2O + CO2 + NAD + 4-Hydroxymethylcatechol in the cytosol_0. salicylate,NADH:oxygen oxidoreductase (EC 1.14.13.1), encoded by smc02116.
- 2 H+ + m-Cresotic acid + NADH + O2 → H2O + CO2 + NAD + 4-Methylcatechol in the cytosol_0. salicylate,NADH:oxygen oxidoreductase (EC 1.14.13.1), encoded by smc02116.
- 2 H+ + NADH + 3-Methylsalicylate + O2 → 3-Methylcatechol + NAD + H2O + CO2 in the cytosol_0. salicylate,NADH:oxygen oxidoreductase (EC 1.14.13.1), encoded by smc02116.